v4.1.2 (Halion1/dFBA-Y.lipo): Pentose phosphate pathway
Organism: Yarrowia lipolytica
21 reactions and 20 genes.

reaction | equation | compartment | EC | gene rule | PMID
y000322: D-fructose 1-phosphate D-glyceraldehyde-3-phosphate-lyase | D-fructose 1-phosphate ⇌ D-glyceraldehyde + dihydroxyacetone phosphate | cytoplasm | 4.1.2.13 | YALI0E26004g | -
y000450: fructose-bisphosphate aldolase | D-fructose 1,6-bisphosphate ⇌ dihydroxyacetone phosphate + glyceraldehyde 3-phosphate | cytoplasm | 4.1.2.13 | YALI0E26004g | 8435847
y000990: sedoheptulose 1,7-bisphosphate D-glyceraldehyde-3-phosphate-lyase | sedoheptulose 1,7-bisphosphate ⇌ D-erythrose 4-phosphate + dihydroxyacetone phosphate | cytoplasm | 4.1.2.13 | YALI0E26004g | -
y001048: transaldolase | glyceraldehyde 3-phosphate + sedoheptulose 7-phosphate ⇌ D-erythrose 4-phosphate + D-fructose 6-phosphate | cytoplasm | 2.2.1.2 | YALI0F15587g | 8300619
y001050: transketolase 2 | D-erythrose 4-phosphate + D-xylulose 5-phosphate ⇌ D-fructose 6-phosphate + glyceraldehyde 3-phosphate | cytoplasm | 2.2.1.1 | YALI0E06479g | -
y000467: glucose-6-phosphate isomerase | D-glucose 6-phosphate ⇌ D-fructose 6-phosphate | cytoplasm | 5.3.1.9 | YALI0F07711g | 8435847
y000886: phosphofructokinase | ATP + D-fructose 6-phosphate → ADP + D-fructose 1,6-bisphosphate + H+ | cytoplasm | 2.7.1.11 | YALI0D16357g and YALI0D16357g | 3007939
y000449: fructose-bisphosphatase | D-fructose 1,6-bisphosphate + H2O → D-fructose 6-phosphate + phosphate | cytoplasm | 3.1.3.11 | YALI0A15972g | -
y001049: transketolase 1 | D-xylulose 5-phosphate + ribose-5-phosphate ⇌ glyceraldehyde 3-phosphate + sedoheptulose 7-phosphate | cytoplasm | 2.2.1.1 | YALI0E06479g | 8268320
y000887: phosphofructokinase (s7p) | ATP + sedoheptulose 7-phosphate → ADP + H+ + sedoheptulose 1,7-bisphosphate | cytoplasm | 2.7.1.11 | YALI0D16357g and YALI0D16357g | -
y000332: deoxyribokinase | ATP + 2-deoxy-D-ribose → ADP + H+ + 2-deoxy-D-ribose 5-phosphate | cytoplasm | 2.7.1.15 | YALI0B14927g | -
y000466: glucose 6-phosphate dehydrogenase | D-glucose 6-phosphate + NADP(+) → 6-O-phosphono-D-glucono-1,5-lactone + H+ + NADPH | cytoplasm | 1.1.1.49 | YALI0E22649g | 2269430
y000091: 6-phosphogluconolactonase | 6-O-phosphono-D-glucono-1,5-lactone + H2O → 6-phospho-D-gluconate + H+ | cytoplasm | 3.1.1.31 | YALI0C19085g or YALI0E11671g | 14454532
y000889: phosphogluconate dehydrogenase | 6-phospho-D-gluconate + NADP(+) → CO2 + D-ribulose 5-phosphate + NADPH | cytoplasm | 1.1.1.44 | YALI0B15598g | 24626
y000982: ribose-5-phosphate isomerase | D-ribulose 5-phosphate ⇌ ribose-5-phosphate | cytoplasm | 5.3.1.6 | YALI0B06941g | 9763699
y000907: phosphopentomutase | alpha-D-ribose 1-phosphate ⇌ ribose-5-phosphate | cytoplasm | 5.4.2.2, 5.4.2.7 | YALI0E02090g or YALI0E02244g | -
y000916: phosphoribosylpyrophosphate synthetase | ATP + ribose-5-phosphate → AMP + H+ + PRPP | cytoplasm | 2.7.6.1 | (YALI0E32351g and YALI0B00836g) or (YALI0F25047g and YALI0B13552g) | 10212224
y000984: ribulose 5-phosphate 3-epimerase | D-ribulose 5-phosphate ⇌ D-xylulose 5-phosphate | cytoplasm | 5.1.3.1 | YALI0C11880g | 9032985
y000888: phosphoglucomutase | D-glucose 6-phosphate ⇌ D-glucose 1-phosphate | cytoplasm | 5.4.2.2 | YALI0E02090g | 18042468, 8119301
y000969: ribokinase | ATP + D-ribose → ADP + H+ + ribose-5-phosphate | cytoplasm | 2.7.1.15 | YALI0B14927g | 1964349
y200018: ATP:D-Gluconate 6-phosphotransferase | ATP + D-gluconate → 6-phospho-D-gluconate + ADP + H+ | cytoplasm | 2.7.1.12 | YALI0F07821g | -